# Carbon metabolism - Dendroctonus ponderosae (mountain pine beetle)
KEGG pathway dpa01200
Organism: Dendroctonus ponderosae (mountain pine beetle) (Eukaryotes > Animals > Insects > Coleoptera)
Projected from a reference pathway through KEGG orthologs, so not all of it need apply to this organism.
Class: Pathway map

Carbon metabolism is the most basic aspect of life. This map presents an overall view of central carbon metabolism, where the number of carbons is shown for each compound denoted by a circle, excluding a cofactor (CoA, CoM, THF, or THMPT) that is replaced by an asterisk. The map contains carbon utilization pathways of glycolysis (map00010), pentose phosphate pathway (map00030), and citrate cycle (map00020), and six known carbon fixation pathways (map00710 and map00720) as well as some pathways of methane metabolism (map00680). The six carbon fixation pathways are: (1) reductive pentose phosphate cycle (Calvin cycle) in plants and cyanobacteria that perform oxygenic photosynthesis, (2) reductive citrate cycle in photosynthetic green sulfur bacteria and some chemolithoautotrophs, (3) 3-hydroxypropionate bi-cycle in photosynthetic green nonsulfur bacteria, two variants of 4-hydroxybutyrate pathways in Crenarchaeota called (4) hydroxypropionate-hydroxybutyrate cycle and (5) dicarboxylate-hydroxybutyrate cycle, and (6) reductive acetyl-CoA pathway in methanogenic bacteria.

Pentose phosphate pathway (Pentose phosphate cycle) (module M00004, complete in this genome):
(1) beta-D-Glucose 6-phosphate => D-Glucono-1,5-lactone 6-phosphate. beta-D-Glucose 6-phosphate + NADP+ <=> D-Glucono-1,5-lactone 6-phosphate + NADPH + H+ (R02736, EC 1.1.1.363, 1.1.1.49). Catalysed by glucose-6-phosphate 1-dehydrogenase: Zw (109533811). Alternatively: beta-D-Glucose 6-phosphate + NAD+ <=> D-Glucono-1,5-lactone 6-phosphate + NADH + H+ (R10907, EC 1.1.1.363). Catalysed by glucose-6-phosphate 1-dehydrogenase: Zw.
(2) D-Glucono-1,5-lactone 6-phosphate => 6-Phospho-D-gluconate. D-Glucono-1,5-lactone 6-phosphate + H2O <=> 6-Phospho-D-gluconate (R02035, EC 3.1.1.31). Catalysed by 6-phosphogluconolactonase: 109538969.
(3) 6-Phospho-D-gluconate => D-Ribulose 5-phosphate. 6-Phospho-D-gluconate + NADP+ <=> D-Ribulose 5-phosphate + CO2 + NADPH + H+ (R01528, EC 1.1.1.44). Catalysed by 6-phosphogluconate dehydrogenase: 109540777. Alternatively: 6-Phospho-D-gluconate + NAD+ <=> D-Ribulose 5-phosphate + CO2 + NADH + H+ (R10221, EC 1.1.1.343). Catalysed by 6-phosphogluconate dehydrogenase: 109540777.
(4) D-Ribulose 5-phosphate <=> D-Xylulose 5-phosphate (R01529, EC 5.1.3.1). Catalysed by ribulose-phosphate 3-epimerase: Rpe (109539799).
(5) From the product of step 3: D-Ribulose 5-phosphate <=> D-Ribose 5-phosphate. D-Ribose 5-phosphate <=> D-Ribulose 5-phosphate (R01056, EC 5.3.1.6). Catalysed by ribose 5-phosphate isomerase A: 109545941.
(6) D-Ribose 5-phosphate + D-Xylulose 5-phosphate <=> Sedoheptulose 7-phosphate + D-Glyceraldehyde 3-phosphate. Sedoheptulose 7-phosphate + D-Glyceraldehyde 3-phosphate <=> D-Ribose 5-phosphate + D-Xylulose 5-phosphate (R01641, EC 2.2.1.1). Catalysed by transketolase: 109540947, 109544317.
(7) Sedoheptulose 7-phosphate + D-Glyceraldehyde 3-phosphate <=> D-Erythrose 4-phosphate + D-Fructose 6-phosphate (R08575, EC 2.2.1.2). Catalysed by transaldolase: 109535002.
(8) D-Erythrose 4-phosphate + D-Xylulose 5-phosphate <=> D-Fructose 6-phosphate + D-Glyceraldehyde 3-phosphate. D-Fructose 6-phosphate + D-Glyceraldehyde 3-phosphate <=> D-Erythrose 4-phosphate + D-Xylulose 5-phosphate (R01067, EC 2.2.1.1). Catalysed by transketolase: 109540947, 109544317.
(9) D-Fructose 6-phosphate <=> alpha-D-Glucose 6-phosphate. alpha-D-Glucose 6-phosphate <=> D-Fructose 6-phosphate (R13199, EC 5.3.1.9). Catalysed by glucose-6-phosphate isomerase: 109544150, 125502369.
(10) alpha-D-Glucose 6-phosphate <=> beta-D-Glucose 6-phosphate (R02739, EC 5.3.1.9). Catalysed by glucose-6-phosphate isomerase: 109544150, 125502369.

Glycolysis (Embden-Meyerhof pathway), glucose => pyruvate (module M00001, complete in this genome):
(1) alpha-D-Glucose => alpha-D-Glucose 6-phosphate. ATP + alpha-D-Glucose <=> ADP + alpha-D-Glucose 6-phosphate (R01786, EC 2.7.1.1). Catalysed by hexokinase: 109537604, 109537615, 109537752.
(2) alpha-D-Glucose 6-phosphate <=> D-Fructose 6-phosphate. Reaction R13199 (109544150, 125502369), as in step 9 of module M00004.
(3) D-Fructose 6-phosphate => D-Fructose 1,6-bisphosphate. ATP + D-Fructose 6-phosphate <=> ADP + D-Fructose 1,6-bisphosphate (R00756, EC 2.7.1.11). Catalysed by 6-phosphofructokinase 1: 109534379, 125504694, 125504698.
(4) D-Fructose 1,6-bisphosphate <=> Glycerone phosphate + D-Glyceraldehyde 3-phosphate (R01068, EC 4.1.2.13). Catalysed by fructose-bisphosphate aldolase, class I: 109543746, 125504130.
(5) Glycerone phosphate <=> D-Glyceraldehyde 3-phosphate. D-Glyceraldehyde 3-phosphate <=> Glycerone phosphate (R01015, EC 5.3.1.1). Catalysed by triosephosphate isomerase (TIM): Tpi (109535621).
(6) D-Glyceraldehyde 3-phosphate <=> 3-Phospho-D-glyceroyl phosphate. D-Glyceraldehyde 3-phosphate + Orthophosphate + NAD+ <=> 3-Phospho-D-glyceroyl phosphate + NADH + H+ (R01061, EC 1.2.1.12). Catalysed by glyceraldehyde 3-phosphate dehydrogenase (phosphorylating): 109542394, 109544583.
(7) 3-Phospho-D-glyceroyl phosphate <=> 3-Phospho-D-glycerate. ATP + 3-Phospho-D-glycerate <=> ADP + 3-Phospho-D-glyceroyl phosphate (R01512, EC 2.7.2.3). Catalysed by phosphoglycerate kinase: 109543741.
(8) 3-Phospho-D-glycerate <=> 2-Phospho-D-glycerate. 2-Phospho-D-glycerate <=> 3-Phospho-D-glycerate (R01518, EC 5.4.2.11). Catalysed by 2,3-bisphosphoglycerate-dependent phosphoglycerate mutase: 109537968, 109543222.
(9) 2-Phospho-D-glycerate <=> Phosphoenolpyruvate. 2-Phospho-D-glycerate <=> Phosphoenolpyruvate + H2O (R00658, EC 4.2.1.11). Catalysed by enolase 1/2/3: 109542795, 109546154.
(10) Phosphoenolpyruvate => Pyruvate. ATP + Pyruvate <=> ADP + Phosphoenolpyruvate (R00200, EC 2.7.1.40). Catalysed by pyruvate kinase: 109542831, 109544694.

Citrate cycle (TCA cycle, Krebs cycle) (module M00009, complete in this genome):
(1) Acetyl-CoA + Oxaloacetate <=> Citrate. Citrate + CoA <=> Acetyl-CoA + H2O + Oxaloacetate (R00351, EC 2.3.3.1). Catalysed by citrate synthase: kdn (109540322).
(2) Citrate => Isocitrate. Citrate <=> cis-Aconitate + H2O (R01325, EC 4.2.1.3). Catalysed by aconitate hydratase: 109541686, 109545301. Then: Isocitrate <=> cis-Aconitate + H2O (R01900, EC 4.2.1.3). Catalysed by aconitate hydratase: 109541686, 109545301. Alternatively: Citrate <=> Isocitrate (R01324, EC 4.2.1.3). Catalysed by aconitate hydratase: 109541686, 109545301.
(3) Isocitrate => 2-Oxoglutarate. Isocitrate + NADP+ <=> Oxalosuccinate + NADPH + H+ (R01899, EC 1.1.1.42). Catalysed by isocitrate dehydrogenase: 109535539, 109539869, 125504113, 125504706. Then: Oxalosuccinate <=> 2-Oxoglutarate + CO2 (R00268, EC 1.1.1.42). Catalysed by isocitrate dehydrogenase: 109535539, 109539869, 125504113, 125504706. Alternatively: Isocitrate + NADP+ <=> 2-Oxoglutarate + CO2 + NADPH + H+ (R00267, EC 1.1.1.42). Catalysed by isocitrate dehydrogenase: 109535539, 109539869, 125504113, 125504706. Alternatively: Isocitrate + NAD+ <=> 2-Oxoglutarate + CO2 + NADH + H+ (R00709, EC 1.1.1.41). Catalysed by isocitrate dehydrogenase (NAD+): Idh3g (109533826), 109542408, Idh3a (109542884), Idh3b (109545576).
(4) 2-Oxoglutarate + Enzyme N6-(lipoyl)lysine => [Dihydrolipoyllysine-residue succinyltransferase] S-succinyldihydrolipoyllysine. 2-Oxoglutarate + Thiamin diphosphate <=> 3-Carboxy-1-hydroxypropyl-ThPP + CO2 (R00621, EC 1.2.4.2). Catalysed by 2-oxoglutarate dehydrogenase E1 component: 109538591, 109539873, 125503943. Then: 3-Carboxy-1-hydroxypropyl-ThPP + Enzyme N6-(lipoyl)lysine <=> [Dihydrolipoyllysine-residue succinyltransferase] S-succinyldihydrolipoyllysine + Thiamin diphosphate (R03316, EC 1.2.4.2). Catalysed by 2-oxoglutarate dehydrogenase E1 component: 109538591, 109539873, 125503943. Alternatively: 2-Oxoglutarate + Enzyme N6-(lipoyl)lysine <=> [Dihydrolipoyllysine-residue succinyltransferase] S-succinyldihydrolipoyllysine + CO2 (R01700, EC 1.2.4.2). Catalysed by 2-oxoglutarate dehydrogenase E1 component: 109538591, 109539873, 125503943.
(5) [Dihydrolipoyllysine-residue succinyltransferase] S-succinyldihydrolipoyllysine => Succinyl-CoA + Enzyme N6-(dihydrolipoyl)lysine. Succinyl-CoA + Enzyme N6-(dihydrolipoyl)lysine <=> CoA + [Dihydrolipoyllysine-residue succinyltransferase] S-succinyldihydrolipoyllysine (R02570, EC 2.3.1.61). Catalysed by 2-oxoglutarate dehydrogenase E2 component (dihydrolipoamide succinyltransferase): 109542586.
(6) Enzyme N6-(dihydrolipoyl)lysine => Enzyme N6-(lipoyl)lysine. Enzyme N6-(dihydrolipoyl)lysine + NAD+ <=> Enzyme N6-(lipoyl)lysine + NADH + H+ (R07618, EC 1.8.1.4). Catalysed by dihydrolipoyl dehydrogenase: 109543161.
(7) Succinyl-CoA <=> Succinate. GTP + Succinate + CoA <=> GDP + Orthophosphate + Succinyl-CoA (R00432, EC 6.2.1.4). Catalysed by succinyl-CoA synthetase alpha subunit: 109540887, 109542783; succinyl-CoA synthetase beta subunit: 109538553, ScsbetaG (109541046), 125503915. Alternatively: ITP + Succinate + CoA <=> IDP + Orthophosphate + Succinyl-CoA (R00727, EC 6.2.1.4). Catalysed by succinyl-CoA synthetase alpha subunit: 109540887, 109542783; succinyl-CoA synthetase beta subunit: 109538553, ScsbetaG, 125503915.
(8) Succinate <=> Fumarate. Quinone + Succinate <=> Hydroquinone + Fumarate (R02164, EC 1.3.5.1). Catalysed by succinate dehydrogenase (ubiquinone) flavoprotein subunit: 109536492, SdhA (109536623); succinate dehydrogenase (ubiquinone) iron-sulfur subunit: SdhB (109545569), 109546577; succinate dehydrogenase (ubiquinone) cytochrome b560 subunit: 109541493; succinate dehydrogenase (ubiquinone) membrane anchor subunit: SdhD (109540617).
(9) Fumarate <=> (S)-Malate. (S)-Malate <=> Fumarate + H2O (R01082, EC 4.2.1.2). Catalysed by fumarate hydratase, class II: 109546688.
(10) (S)-Malate <=> Oxaloacetate. (S)-Malate + NAD+ <=> Oxaloacetate + NADH + H+ (R00342, EC 1.1.1.37). Catalysed by malate dehydrogenase: Mdh1 (109544302); malate dehydrogenase: 109535074, 109535207, 109535522, 109544642, Mdh2 (109546794).

Malonate semialdehyde pathway, propanoyl-CoA => acetyl-CoA (module M00013, complete in this genome):
(1) Propanoyl-CoA => Propenoyl-CoA. Electron-transferring flavoprotein + Propanoyl-CoA <=> Reduced electron-transferring flavoprotein + Propenoyl-CoA (R04432, EC 1.3.8.1). Catalysed by butyryl-CoA dehydrogenase: 109542744, 109544050, 125504747.
(2) Propenoyl-CoA => 3-Hydroxypropionyl-CoA. 3-Hydroxypropionyl-CoA <=> Propenoyl-CoA + H2O (R03045, EC 4.2.1.17, 4.2.1.-). Catalysed by enoyl-CoA hydratase: 109544658, 125505541; multifunctional beta-oxidation protein: 109535108.
(3) 3-Hydroxypropionyl-CoA => 3-Hydroxypropanoate. 3-Hydroxypropanoate + CoA <=> 3-Hydroxypropionyl-CoA + H2O (R03158, EC 3.1.2.4). Catalysed by 3-hydroxyisobutyryl-CoA hydrolase: 109541433.
(4) 3-Hydroxypropanoate => 3-Oxopropanoate. 3-Hydroxypropanoate + NAD+ <=> 3-Oxopropanoate + NADH + H+ (R01608, EC 1.1.1.59). Catalysed by 3-hydroxyisobutyrate/3-hydroxypropionate dehydrogenase: 109536371.
(5) 3-Oxopropanoate => Acetyl-CoA. 3-Oxopropanoate + CoA + NAD+ <=> Acetyl-CoA + CO2 + NADH + H+ (R00705, EC 1.2.1.18, 1.2.1.27). Catalysed by malonate-semialdehyde dehydrogenase (acetylating) / methylmalonate-semialdehyde dehydrogenase: 109543983. Alternatively: 3-Oxopropanoate + CoA + NADP+ <=> Acetyl-CoA + CO2 + NADPH + H+ (R00706, EC 1.2.1.18). Catalysed by malonate-semialdehyde dehydrogenase (acetylating) / methylmalonate-semialdehyde dehydrogenase: 109543983.

Glycine cleavage system (module M00621, complete in this genome):
(1) Glycine + Lipoylprotein <=> [Protein]-S8-aminomethyldihydrolipoyllysine + CO2 (R03425, EC 1.4.4.2). Catalysed by glycine cleavage system P protein (glycine dehydrogenase): 109545530, 125504630.
(2) [Protein]-S8-aminomethyldihydrolipoyllysine + Tetrahydrofolate <=> Dihydrolipoylprotein + 5,10-Methylenetetrahydrofolate + Ammonia (R04125, EC 2.1.2.10). Catalysed by glycine cleavage system T protein (aminomethyltransferase): 109537070.
(3) Dihydrolipoylprotein => Lipoylprotein. Dihydrolipoylprotein + NAD+ <=> Lipoylprotein + NADH + H+ (R03815, EC 1.8.1.4). Catalysed by dihydrolipoyl dehydrogenase: 109543161.
(4) From the substrate of step 2: Glycine + Tetrahydrofolate => Ammonia + 5,10-Methylenetetrahydrofolate. Glycine + Tetrahydrofolate + NAD+ <=> 5,10-Methylenetetrahydrofolate + Ammonia + CO2 + NADH + H+ (R01221, EC 1.4.1.27). Catalysed by glycine cleavage system P protein (glycine dehydrogenase): 109545530, 125504630; dihydrolipoyl dehydrogenase: 109543161; glycine cleavage system T protein (aminomethyltransferase): 109537070; glycine cleavage system H protein: ppl (109541833).

Serine biosynthesis, glycerate-3P => serine (module M00020, complete in this genome):
(1) 3-Phospho-D-glycerate => 3-Phosphonooxypyruvate. 3-Phospho-D-glycerate + NAD+ <=> 3-Phosphonooxypyruvate + NADH + H+ (R01513, EC 1.1.1.95). Catalysed by D-3-phosphoglycerate dehydrogenase / 2-oxoglutarate reductase: 109536037.
(2) 3-Phosphonooxypyruvate => O-Phospho-L-serine. O-Phospho-L-serine + 2-Oxoglutarate <=> 3-Phosphonooxypyruvate + L-Glutamate (R04173, EC 2.6.1.52). Catalysed by phosphoserine aminotransferase: 109543110, 109546241.
(3) O-Phospho-L-serine => L-Serine. O-Phospho-L-serine + H2O <=> L-Serine + Orthophosphate (R00582, EC 3.1.3.3). Catalysed by phosphoserine phosphatase: 109543959.

Reductive pentose phosphate cycle (Calvin cycle) (module M00165, partly present):
(1) CO2 + D-Ribulose 1,5-bisphosphate => 3-Phospho-D-glycerate. Reaction R00024. No gene is listed for this step.
(2) 3-Phospho-D-glycerate <=> 3-Phospho-D-glyceroyl phosphate. Reaction R01512 (109543741), as in step 7 of module M00001.
(3) 3-Phospho-D-glyceroyl phosphate <=> D-Glyceraldehyde 3-phosphate. Reaction R01061 (109542394, 109544583), as in step 6 of module M00001.
(4) D-Glyceraldehyde 3-phosphate <=> Glycerone phosphate. Reaction R01015 (Tpi), as in step 5 of module M00001.
(5) D-Glyceraldehyde 3-phosphate + Glycerone phosphate <=> D-Fructose 1,6-bisphosphate. Reaction R01068 (109543746, 125504130), as in step 4 of module M00001.
(6) D-Fructose 1,6-bisphosphate => D-Fructose 6-phosphate. D-Fructose 1,6-bisphosphate + H2O <=> D-Fructose 6-phosphate + Orthophosphate (R00762, EC 3.1.3.11). Catalysed by fructose-1,6-bisphosphatase I: 109535429.
(7) D-Fructose 6-phosphate + D-Glyceraldehyde 3-phosphate <=> D-Erythrose 4-phosphate + D-Xylulose 5-phosphate. Reaction R01067 (109540947, 109544317), as in step 8 of module M00004.
(8) D-Erythrose 4-phosphate + Glycerone phosphate => Sedoheptulose 1,7-bisphosphate. Sedoheptulose 1,7-bisphosphate <=> Glycerone phosphate + D-Erythrose 4-phosphate (R01829, EC 4.1.2.13). Catalysed by fructose-bisphosphate aldolase, class I: 109543746, 125504130.
(9) From the product of step 7: D-Erythrose 4-phosphate + D-Fructose 6-phosphate <=> Sedoheptulose 7-phosphate + D-Glyceraldehyde 3-phosphate. Reaction R08575 (109535002), as in step 7 of module M00004.
(10) From the product of step 8: Sedoheptulose 1,7-bisphosphate => Sedoheptulose 7-phosphate. Reaction R01845. No gene is listed for this step.
(11) Sedoheptulose 7-phosphate + D-Glyceraldehyde 3-phosphate <=> D-Ribose 5-phosphate + D-Xylulose 5-phosphate. Reaction R01641 (109540947, 109544317), as in step 6 of module M00004.
(12) D-Ribose 5-phosphate <=> D-Ribulose 5-phosphate. Reaction R01056 (109545941), as in step 5 of module M00004.
(13) From the product of step 11: D-Xylulose 5-phosphate <=> D-Ribulose 5-phosphate. Reaction R01529 (Rpe), as in step 4 of module M00004.
(14) D-Ribulose 5-phosphate => D-Ribulose 1,5-bisphosphate. Reaction R01523. No gene is listed for this step.

Photorespiration (module M00532, partly present):
(1) D-Ribulose 1,5-bisphosphate => 2-Phosphoglycolate + 3-Phospho-D-glycerate. Reaction R03140. No gene is listed for this step.
(2) 2-Phosphoglycolate => Glycolate. 2-Phosphoglycolate + H2O <=> Glycolate + Orthophosphate (R01334, EC 3.1.3.18). Catalysed by phosphoglycolate phosphatase: 109535506.
(3) Glycolate + Oxygen <=> Glyoxylate + Hydrogen peroxide (R00475, EC 1.1.3.15). Catalysed by (S)-2-hydroxy-acid oxidase: 109539876.
(4) Hydrogen peroxide => Oxygen. 2 Hydrogen peroxide <=> Oxygen + 2 H2O (R00009, EC 1.11.1.6). Catalysed by catalase: Cat (109538109), 109540718, 109540720, 109542104.
(5) From the product of step 3: Glyoxylate + L-Glutamate => 2-Oxoglutarate + Glycine. Glycine + 2-Oxoglutarate <=> Glyoxylate + L-Glutamate (R00372, EC 2.6.1.44). Catalysed by alanine-glyoxylate transaminase / (R)-3-amino-2-methylpropionate-pyruvate transaminase: 109536139; alanine-glyoxylate transaminase / serine-glyoxylate transaminase / serine-pyruvate transaminase: 109546645.
Alternative to step 5: Glyoxylate => Glycine. L-Alanine + Glyoxylate <=> Pyruvate + Glycine (R00369, EC 2.6.1.44). Catalysed by alanine-glyoxylate transaminase / (R)-3-amino-2-methylpropionate-pyruvate transaminase: 109536139; alanine-glyoxylate transaminase / serine-glyoxylate transaminase / serine-pyruvate transaminase: 109546645.
(6) Glycine => L-Serine. 5,10-Methylenetetrahydrofolate + Glycine + H2O <=> Tetrahydrofolate + L-Serine (R00945, EC 2.1.2.1). Catalysed by glycine hydroxymethyltransferase: Shmt (109538262).
(7) L-Serine + Glyoxylate <=> Hydroxypyruvate + Glycine (R00588, EC 2.6.1.45). Catalysed by alanine-glyoxylate transaminase / serine-glyoxylate transaminase / serine-pyruvate transaminase: 109546645.
(8) Hydroxypyruvate => D-Glycerate. Reaction R01388 or R01392. No gene is listed for this step.
(9) D-Glycerate => 3-Phospho-D-glycerate. Reaction R01514. No gene is listed for this step.
(10) From the product of step 7: Glycine => Ammonia. Reaction R01221 (109545530, 125504630, 109543161, 109537070, ppl), as in step 4 of module M00621.

Further reactions:
Propanoyl-CoA => (S)-Methylmalonyl-CoA. ATP + Propanoyl-CoA + HCO3- <=> ADP + Orthophosphate + (S)-Methylmalonyl-CoA (R01859, EC 6.4.1.3). Catalysed by propionyl-CoA carboxylase alpha subunit: 109533138; propionyl-CoA carboxylase beta subunit: 109534436.
Crotonoyl-CoA <=> (S)-3-Hydroxybutanoyl-CoA. (S)-3-Hydroxybutanoyl-CoA <=> Crotonoyl-CoA + H2O (R03026, EC 4.2.1.17). Catalysed by enoyl-CoA hydratase: 109544658, 125505541.
Acetoacetyl-CoA <=> Acetyl-CoA. 2 Acetyl-CoA <=> CoA + Acetoacetyl-CoA (R00238, EC 2.3.1.9). Catalysed by acetyl-CoA C-acetyltransferase: Acat2 (109533848), Acat1 (109540574).
Pyruvate => Oxaloacetate. ATP + Pyruvate + HCO3- <=> ADP + Orthophosphate + Oxaloacetate (R00344, EC 6.4.1.1). Catalysed by pyruvate carboxylase: 109533042.
D-Glycerate => 2-Phospho-D-glycerate. D-Glycerate + ATP <=> 2-Phospho-D-glycerate + ADP (R08572, EC 2.7.1.165). Catalysed by glycerate 2-kinase: 109545099.
Oxaloacetate <=> L-Aspartate. L-Aspartate + 2-Oxoglutarate <=> Oxaloacetate + L-Glutamate (R00355, EC 2.6.1.1). Catalysed by aspartate aminotransferase, cytoplasmic: Got1 (109534748), 109542327; aspartate aminotransferase, mitochondrial: Got2 (109546732).
Pyruvate <=> L-Alanine. L-Alanine + 2-Oxoglutarate <=> Pyruvate + L-Glutamate (R00258, EC 2.6.1.2). Catalysed by alanine transaminase: 109535880.
Acetate => Acetyl-CoA. ATP + Acetate + CoA <=> AMP + Diphosphate + Acetyl-CoA (R00235, EC 6.2.1.1). Catalysed by acetyl-CoA synthetase: 109541836, AcCoAS (109541837).
(S)-Malate <=> Pyruvate + CO2. (S)-Malate + NADP+ <=> Pyruvate + CO2 + NADPH + H+ (R00216, EC 1.1.1.40). Catalysed by malate dehydrogenase (oxaloacetate-decarboxylating)(NADP+): Men-b (109540415), 109541249.
D-Ribose 5-phosphate <=> 5-Phospho-alpha-D-ribose 1-diphosphate. ATP + D-Ribose 5-phosphate <=> AMP + 5-Phospho-alpha-D-ribose 1-diphosphate (R01049, EC 2.7.6.1). Catalysed by ribose-phosphate pyrophosphokinase: Prps (109541758).
2-Oxoglutarate <=> L-Glutamate. L-Glutamate + NADP+ + H2O <=> 2-Oxoglutarate + Ammonia + NADPH + H+ (R00248, EC 1.4.1.3). Catalysed by glutamate dehydrogenase (NAD(P)+): 109534660, 109540741, Gdh (109543076).
Pyruvate => Acetyl-CoA. Pyruvate + CoA + NAD+ <=> Acetyl-CoA + CO2 + NADH + H+ (R00209, EC 1.2.1.104). Catalysed by pyruvate dehydrogenase E1 component subunit alpha: 109535401, 109546449; pyruvate dehydrogenase E1 component subunit beta: Pdhb (109543900); dihydrolipoyl dehydrogenase: 109543161; pyruvate dehydrogenase E2 component (dihydrolipoyllysine-residue acetyltransferase): 109544598.
Butanoyl-CoA => Crotonoyl-CoA. Butanoyl-CoA + FAD <=> FADH2 + Crotonoyl-CoA (R01175, EC 1.3.8.1). Catalysed by butyryl-CoA dehydrogenase: 109542744, 109544050, 125504747.
2-Oxoglutarate => Succinyl-CoA. 2-Oxoglutarate + CoA + NAD+ <=> Succinyl-CoA + CO2 + NADH + H+ (R08549, EC 1.2.1.105). Catalysed by 2-oxoglutarate dehydrogenase E1 component: 109538591, 109539873, 125503943; dihydrolipoyl dehydrogenase: 109543161; 2-oxoglutarate dehydrogenase E2 component (dihydrolipoamide succinyltransferase): 109542586.
alpha-D-Glucose 6-phosphate <=> beta-D-Fructose 6-phosphate (R02740, EC 5.3.1.9). Catalysed by glucose-6-phosphate isomerase: 109544150, 125502369.
L-Serine => Ammonia + Pyruvate. L-Serine <=> Pyruvate + Ammonia (R00220, EC 4.3.1.19). Catalysed by threonine dehydratase: 109542659.
Formaldehyde => Formate. S-Formylglutathione + H2O <=> Formate + Glutathione (R00527, EC 3.1.2.12). Catalysed by S-formylglutathione hydrolase: 109537473.
Formaldehyde => Formate. S-(Hydroxymethyl)glutathione + NAD+ <=> S-Formylglutathione + NADH + H+ (R06983, EC 1.1.1.284). Catalysed by S-(hydroxymethyl)glutathione dehydrogenase / alcohol dehydrogenase: Fdh (109537737).
D-Glucono-1,5-lactone => D-Gluconic acid. D-Glucono-1,5-lactone + H2O <=> D-Gluconic acid (R01519, EC 3.1.1.17). Catalysed by gluconolactonase: 109546579, 109546586.

Modules complete in this genome:
Serine biosynthesis, glycerate-3P => serine (M00020)
Citrate cycle, first carbon oxidation, oxaloacetate => 2-oxoglutarate (M00010)
Citrate cycle, second carbon oxidation, 2-oxoglutarate => oxaloacetate (M00011)
Glycolysis, core module involving three-carbon compounds (M00002)
Pentose phosphate pathway (Pentose phosphate cycle) (M00004)
PRPP biosynthesis, ribose-5P => PRPP (M00005)
Pentose phosphate pathway, oxidative phase, glucose-6P => ribulose-5P (M00006)
Glycolysis (Embden-Meyerhof pathway), glucose => pyruvate (M00001)
Pentose phosphate pathway, non-oxidative phase, fructose-6P => ribose-5P (M00007)
Citrate cycle (TCA cycle, Krebs cycle) (M00009)
Malonate semialdehyde pathway, propanoyl-CoA => acetyl-CoA (M00013)
Glycine cleavage system (M00621)
Pyruvate oxidation, pyruvate => acetyl-CoA (M00307)
